One subsystem of R_bromii_L263 (cumbof/muODE), a genome-scale metabolic model of an organism or community that the file does not name: 37 reactions and 1 gene.

reaction | equation | compartment | EC | gene rule | PMID
ATP:D-glucose 6-phosphotransferase | D-Glucose + ATP => H+ + ADP + D-glucose-6-phosphate | cytosol | 2.7.1.1, 2.7.1.2 | NZ_DS480318_1_105 | -
ITP:D-glucose 6-phosphotransferase | D-Glucose + ITP => H+ + D-glucose-6-phosphate + IDP | cytosol | 2.7.1.1, 2.7.1.2 | NZ_DS480318_1_105 | -
ATP:D-fructose 6-phosphotransferase | ATP + D-Fructose => H+ + ADP + D-fructose-6-phosphate | cytosol | 2.7.1.1, 2.7.1.2 | NZ_DS480318_1_105 | -
ITP:D-fructose 6-phosphotransferase | ITP + D-Fructose => H+ + IDP + D-fructose-6-phosphate | cytosol | 2.7.1.1, 2.7.1.2 | NZ_DS480318_1_105 | -
dATP:D-glucose 6-phosphotransferase | D-Glucose + dATP => H+ + D-glucose-6-phosphate + dADP | cytosol | 2.7.1.1, 2.7.1.2 | NZ_DS480318_1_105 | -
dATP:D-fructose 6-phosphotransferase | D-Fructose + dATP => H+ + D-fructose-6-phosphate + dADP | cytosol | 2.7.1.1, 2.7.1.2 | NZ_DS480318_1_105 | -
ATP:D-mannose 6-phosphotransferase | ATP + D-Mannose => H+ + ADP + D-mannose-6-phosphate | cytosol | 2.7.1.1, 2.7.1.2 | NZ_DS480318_1_105 | -
ITP:D-mannose 6-phosphotransferase | ITP + D-Mannose => H+ + IDP + D-mannose-6-phosphate | cytosol | 2.7.1.1, 2.7.1.2 | NZ_DS480318_1_105 | -
dATP:D-mannose 6-phosphotransferase | dATP + D-Mannose => H+ + dADP + D-mannose-6-phosphate | cytosol | 2.7.1.1, 2.7.1.2 | NZ_DS480318_1_105 | -
ATP:beta-D-glucose 6-phosphotransferase | beta-D-Glucose + ATP => H+ + ADP + beta-D-Glucose 6-phosphate | cytosol | 2.7.1.1, 2.7.1.2 | NZ_DS480318_1_105 | -
ATP:D-glucosamine 6-phosphotransferase | ATP + GLUM => H+ + ADP + D-Glucosamine phosphate | cytosol | 2.7.1.1, 2.7.1.2 | NZ_DS480318_1_105 | -
ITP:D-glucosamine 6-phosphotransferase | ITP + GLUM => H+ + IDP + D-Glucosamine phosphate | cytosol | 2.7.1.1, 2.7.1.2 | NZ_DS480318_1_105 | -
dATP:D-glucosamine 6-phosphotransferase | dATP + GLUM => H+ + D-Glucosamine phosphate + dADP | cytosol | 2.7.1.1, 2.7.1.2 | NZ_DS480318_1_105 | -
ATP:D-hexose 6-phosphotransferase | ATP + D-Hexose => ADP + D-Hexose 6-phosphate | cytosol | 2.7.1.1, 2.7.1.2 | NZ_DS480318_1_105 | -
ITP:D-hexose 6-phosphotransferase | ITP + D-Hexose => IDP + D-Hexose 6-phosphate | cytosol | 2.7.1.1, 2.7.1.2 | NZ_DS480318_1_105 | -
dATP:D-hexose 6-phosphotransferase | dATP + D-Hexose => dADP + D-Hexose 6-phosphate | cytosol | 2.7.1.1, 2.7.1.2 | NZ_DS480318_1_105 | -
ATP:D-hexose 6-phosphotransferase | ATP + Sorbitol => H+ + ADP + Sorbitol 6-phosphate | cytosol | 2.7.1.1, 2.7.1.2 | NZ_DS480318_1_105 | -
ITP:D-hexose 6-phosphotransferase | ITP + Sorbitol => H+ + IDP + Sorbitol 6-phosphate | cytosol | 2.7.1.1, 2.7.1.2 | NZ_DS480318_1_105 | -
dATP:D-hexose 6-phosphotransferase | dATP + Sorbitol => H+ + dADP + Sorbitol 6-phosphate | cytosol | 2.7.1.1, 2.7.1.2 | NZ_DS480318_1_105 | -
ITP:D-glucose 6-phosphotransferase | ITP + ALPHA-D-GLUCOSE => H+ + IDP + 6-O-phosphonato-alpha-D-glucopyranose | cytosol | 2.7.1.1, 2.7.1.2 | NZ_DS480318_1_105 | -
ITP:D-glucose 6-phosphotransferase | beta-D-Glucose + ITP => H+ + IDP + beta-D-Glucose 6-phosphate | cytosol | 2.7.1.1, 2.7.1.2 | NZ_DS480318_1_105 | -
ATP:D-fructose 6-phosphotransferase | ATP + D-Fructose => H+ + ADP + 6-O-phosphonato-beta-D-fructofuranose | cytosol | 2.7.1.1, 2.7.1.2 | NZ_DS480318_1_105 | -
ITP:D-fructose 6-phosphotransferase | ITP + D-Fructose => H+ + IDP + 6-O-phosphonato-beta-D-fructofuranose | cytosol | 2.7.1.1, 2.7.1.2 | NZ_DS480318_1_105 | -
dATP:D-glucose 6-phosphotransferase | dATP + ALPHA-D-GLUCOSE => H+ + dADP + 6-O-phosphonato-alpha-D-glucopyranose | cytosol | 2.7.1.1, 2.7.1.2 | NZ_DS480318_1_105 | -
dATP:D-glucose 6-phosphotransferase | beta-D-Glucose + dATP => H+ + dADP + beta-D-Glucose 6-phosphate | cytosol | 2.7.1.1, 2.7.1.2 | NZ_DS480318_1_105 | -
dATP:D-fructose 6-phosphotransferase | D-Fructose + dATP => H+ + dADP + 6-O-phosphonato-beta-D-fructofuranose | cytosol | 2.7.1.1, 2.7.1.2 | NZ_DS480318_1_105 | -
ATP:D-mannose 6-phosphotransferase | ATP + ALPHA-D-MANNOSE => H+ + ADP + D-mannose-6-phosphate | cytosol | 2.7.1.1, 2.7.1.2 | NZ_DS480318_1_105 | -
ATP:D-mannose 6-phosphotransferase | ATP + beta-D-Mannose => H+ + ADP + D-mannose-6-phosphate | cytosol | 2.7.1.1, 2.7.1.2 | NZ_DS480318_1_105 | -
ITP:D-mannose 6-phosphotransferase | ITP + ALPHA-D-MANNOSE => H+ + IDP + D-mannose-6-phosphate | cytosol | 2.7.1.1, 2.7.1.2 | NZ_DS480318_1_105 | -
ITP:D-mannose 6-phosphotransferase | ITP + beta-D-Mannose => H+ + IDP + D-mannose-6-phosphate | cytosol | 2.7.1.1, 2.7.1.2 | NZ_DS480318_1_105 | -
dATP:D-mannose 6-phosphotransferase | dATP + ALPHA-D-MANNOSE => H+ + dADP + D-mannose-6-phosphate | cytosol | 2.7.1.1, 2.7.1.2 | NZ_DS480318_1_105 | -
dATP:D-mannose 6-phosphotransferase | dATP + beta-D-Mannose => H+ + dADP + D-mannose-6-phosphate | cytosol | 2.7.1.1, 2.7.1.2 | NZ_DS480318_1_105 | -
ATP:alpha-D-glucose 6-phosphotransferase | ATP + ALPHA-D-GLUCOSE => H+ + ADP + 6-O-phosphonato-alpha-D-glucopyranose | cytosol | 2.7.1.1, 2.7.1.2 | NZ_DS480318_1_105 | -
ATP:D-glucosamine 6-phosphotransferase | ATP + beta-D-Glucosamine => H+ + ADP + D-Glucosamine phosphate | cytosol | 2.7.1.1, 2.7.1.2 | NZ_DS480318_1_105 | -
ITP:D-glucosamine 6-phosphotransferase | ITP + beta-D-Glucosamine => H+ + IDP + D-Glucosamine phosphate | cytosol | 2.7.1.1, 2.7.1.2 | NZ_DS480318_1_105 | -
dATP:D-glucosamine 6-phosphotransferase | dATP + beta-D-Glucosamine => H+ + D-Glucosamine phosphate + dADP | cytosol | 2.7.1.1, 2.7.1.2 | NZ_DS480318_1_105 | -
ATP:D-fructose 6-phosphotransferase | ATP + FRUCTOSE => H+ + ADP + 6-O-phosphonato-beta-D-fructofuranose | cytosol | 2.7.1.1, 2.7.1.2 | NZ_DS480318_1_105 | -

Subsystem: trehalose degradation IV